Megasphaera_sp__UPII_135-E_SEED_model (LuisSoares/MMinte): Drug metabolism - cytochrome P450
Organism: Megasphaera sp. UPII 135-E
3 reactions and 3 genes.
The model file names no subsystems; reactions are grouped by the subsystem or pathway that their identifiers have in BiGG, VMH, KEGG or MetaCyc, so a group may be only a fragment of its pathway.

- NAD + 4-Hydroxy-5-phenyltetrahydro-1,3-oxazin-2-one <-> NADH + H+ + 5-Phenyl-1,3-oxazinane-2,4-dione in the cytosol_0. 4-hydroxy-5-phenyltetrahydro-1,3-oxazin-2-one:NAD+ oxidoreductase (EC 1.1.1.1), encoded by fig|1000569.4.peg.366 or fig|1000569.4.peg.1437 or fig|1000569.4.peg.365.
- NADH + H+ + Aldophosphamide <-> NAD + Alcophosphamide in the cytosol_0. alcophosphamide:NAD+ oxidoreductase (EC 1.1.1.1), encoded by fig|1000569.4.peg.366 or fig|1000569.4.peg.1437 or fig|1000569.4.peg.365.
- NAD + 2-Phenyl-1,3-propanediol monocarbamate <-> NADH + H+ + 3-Carbamoyl-2-phenylpropionaldehyde in the cytosol_0. 2-phenyl-1,3-propanediol monocarbamate:NAD+ oxidoreductase (EC 1.1.1.1), encoded by fig|1000569.4.peg.366 or fig|1000569.4.peg.1437 or fig|1000569.4.peg.365.

Genes: fig|1000569.4.peg.366, fig|1000569.4.peg.1437, fig|1000569.4.peg.365